W289_S348.asm1 (Gibbons-Lab/2023_cdiff_venturelli): Fatty Acid Degradation
Organism: an organism or community that the file does not name
7 reactions and 5 genes.
The model file names no subsystems; reactions are grouped by the subsystem or pathway that their identifiers have in BiGG, VMH, KEGG or MetaCyc, so a group may be only a fragment of its pathway.

1. Acyl-CoA dehydrogenase (butanoyl-CoA), EC 1.3.1.44, 1.3.1.9, 1.3.99.2
   Crotonoyl-CoA + H+ + NADH → Butanoyl-CoA + NAD+  (cytosol)
   Genes: W289_S348_k141_4_181

2. Acyl-CoA dehydrogenase (hexanoyl-CoA), EC 1.3.1.44
   H+ + Trans-Hex-2-enoyl-CoA + NADH ⇌ Hexanoyl-CoA (n-C6:0CoA) + NAD+  (cytosol)
   Genes: W289_S348_k141_4_181

3. Acyl-CoA dehydrogenase (octanoyl-CoA), EC 1.3.99.3
   NAD+ + Octanoyl-CoA (n-C8:0CoA) ⇌ H+ + NADH + Trans-Oct-2-enoyl-CoA  (cytosol)
   Genes: W289_S348_k141_4_181

4. Fatty acid  CoA ligase  tetradecanoate
   ATP + CoA + Tetradecanoate (n-C14:0) → AMP + Diphosphate + Tetradecanoyl-CoA (n-C14:0CoA)  (cytosol)
   Genes: W289_S348_k141_59_76

5. Acyl-CoA dehydrogenase (tetradecanoyl-CoA), EC 1.3.99.3
   NAD+ + Tetradecanoyl-CoA (n-C14:0CoA) ⇌ H+ + NADH + Trans-Tetradec-2-enoyl-CoA  (cytosol)
   Genes: W289_S348_k141_4_181

6. HBCH
   (S)-3-Hydroxybutanoyl-CoA + 4 H+ → Crotonyl-CoA + H2O  (cytosol)
   Genes: W289_S348_k141_4_178 or W289_S348_k141_6_22

7. R hydroxy acyl CoA thioesterase  C40
   (R)-3-Hydroxybutyryl-CoA + H2O → (R)-3-Hydroxybutanoate + CoA + H+  (cytosol)
   Genes: W289_S348_k141_11_308